SRR9220178.asm1 (Gibbons-Lab/2021_microbiome_course_data), a genome-scale metabolic model of an organism or community that the file does not name: subsystems with one or two reactions
The model file names no subsystems; reactions are grouped by the subsystem or pathway that their identifiers have in BiGG, VMH, KEGG or MetaCyc, so a group may be only a fragment of its pathway.

1 2 Propanediol Catabolism
- (R)-Propane-1,2-diol -> H2O + Propanal in the cytosol. R Propane 1 2 diol dehydratase, no gene assigned.

Central Metabolism
- 3-Hydroxypropanal + H+ + NADH <-> 1,3-Propanediol + NAD+ in the cytosol. 1,3-propanediol dehydrogenase (EC 1.1.1.202), encoded by k141_57_88.
- FAD + Glycerol 3-phosphate <-> Dihydroxyacetone phosphate + FADH2 in the cytosol. Glycerol-3-phosphate dehydrogenase (FAD) (EC 1.1.5.3, 1.1.99.5), encoded by k141_35_84.

Ubiquinone and other terpenoid-quinone biosynthesis
- 2-Oxoglutarate + H+ + Isochorismate <-> 2-Succinyl-6-hydroxy-2,4-cyclohexadiene-1-carboxylate + CO2 + Pyruvate in the cytosol. 2 succinyl 6 hydroxy 2 4 cyclohexadiene 1 carboxylate synthase (EC 2.2.1.9, 2.5.1.64, 4.1.1.71, 4.1.3.-, 4.2.99.20), encoded by k141_25_13.
- All-trans-Heptaprenyl diphosphate + Isopentenyl diphosphate -> All-trans-Octaprenyl diphosphate + Diphosphate in the cytosol. R05611, encoded by k141_9_121.

Benzoate degradation
- CoA + 3-Oxoadipyl-CoA -> Acetyl-CoA + Succinyl-CoA in the cytosol. 3-oxoadipyl-CoA thiolase (EC 2.3.1.16, 2.3.1.174), encoded by k141_19_48.

Urea cycle and metabolism of amino groups
- 4-Aminobutanal + H2O + NADP+ <-> 4-Aminobutanoate + 2 H+ + NADPH in the cytosol. 4-Aminobutyraldehyde:NAD+ oxidoreductase (EC 1.2.1.3), no gene assigned.

Alternate Carbon and Nitrogen source, Hydroxy proline metabolism
- Trans 4 Hydroxy L proline <-> Cis 4 Hydroxy D proline in the cytosol. 4 hydroxyproline epimerase, encoded by k141_25_29.

PHB byosynthesis
- Acetoacetyl-CoA + H+ + NADPH <-> (R)-3-Hydroxybutyryl-CoA + NADP+ in the cytosol. Acetoacetyl CoA reductase (EC 1.1.1.36), encoded by k141_5_34.

Aminosugars metabolism
- N-Acetyl-D-glucosamine 6-phosphate <-> N-Acetyl-D-glucosamine 1-phosphate in the cytosol. Phosphoacetylglucosamine mutase (EC 5.4.2.3), encoded by k141_22_6.

Selenoamino acid metabolism
- O-Acetyl-L-serine + Selenide -> Acetate + Selenocysteine in the cytosol. O3-Acetyl-L-serine acetate-lyase (adding hydrogen sulfide), cytosol (EC 2.5.1.47), encoded by k141_25_149.
- NADPH + Selenocysteine -> L-Alanine + NADP+ + Selenide in the cytosol. Selenocysteine lyase (nadph), encoded by k141_22_208 or k141_25_35.

Alternate Carbon, Butanediol Metabolism
- R Acetoin + CoA + NAD+ -> Acetaldehyde + Acetyl-CoA + H+ + NADH in the cytosol. Acetoin dehydrogenase, encoded by k141_59_48 or (k141_0_23 and k141_59_48).

Pyruvate Met
- Acetyl phosphate + H2O -> Acetate + H+ + Phosphate in the cytosol. Acylphosphatase (2) (EC 3.6.1.7), encoded by k141_39_158.

Vitamins & Cofactor Biosynthesis
- Adenosyl cobinamide + H2O <-> Adenosyl-cobyric acid + 1-Aminopropan-2-ol in the cytosol. MNXR85327 (EC 3.5.1.90), encoded by k141_53_86.

Coenzymes and prosthetic groups
- 5-amino-1-(5-phospho-D-ribosyl)imidazole + H2O -> 4-Amino-5-hydroxymethyl-2-methylpyrimidine + Glycolaldehyde + 0.5 O2 + Phosphate in the cytosol. 4 amino 5 hydroxymethyl 2 methylpyrimidine synthetase, encoded by k141_9_126.
- Dethiobiotin + 2 Sulfur -> Biotin + Hydrogen sulfide in the cytosol. Biotin synthase (EC 2.8.1.6), encoded by k141_44_10.

IMP Biosynthesis
- 5-amino-1-(5-phospho-D-ribosyl)imidazole + CO2 <-> 5-amino-1-(5-phospho-D-ribosyl)imidazole-4-carboxylate + H+ in the cytosol. Phosphoribosylaminoimidazole carboxylase (EC 4.1.1.21), encoded by k141_59_30 or k141_59_31 or (k141_59_30 and k141_59_31).

Arabinogalactan biosynthesis
- D Arabinose + H+ + NADPH -> Arabl D c + NADP+ in the cytosol. ALDR, no gene assigned.
- Arabl D c + NAD+ -> H+ + NADH + D-Xylulose in the cytosol. AL4D, no gene assigned.

Stickland Reaction
- (S)-3-Methyl-2-oxopentanoate + L-Glutamate <-> 2-Oxoglutarate + L-Isoleucine in the cytosol. Branched-chain-amino-acid transaminase, encoded by k141_25_169.
- 2-Oxoglutarate + D-Alanine <-> D-Glutamate + Pyruvate in the cytosol. D-alanine transaminase (EC 2.6.1.21), encoded by k141_22_161.

Ubiquinone Biosynthesis
- 2-Demethylmenaquinone 8 + S-Adenosyl-L-methionine + H+ -> S-Adenosyl-L-homocysteine + Menaquinol 8 in the cytosol. S-adenosylmethione:2-demthylmenaquinone methyltransferase (menaquinone 8), no gene assigned.

Cofactor and Prosthetic Group Biosynthesis, Pantothenate and CoA Biosynthesis
- ATP + H+ + Pantetheine 4'-phosphate -> Dephospho-CoA + Diphosphate in the cytosol. ATP:pantetheine-4'-phosphate adenylyltransferase (EC 2.7.7.3), encoded by k141_33_18.

Sulfur metabolism
- Adenosine 5'-phosphosulfate + Reduced thioredoxin -> AMP + 2 H+ + Sulfite + Oxidized thioredoxin in the cytosol. Adenosine 5'-phosphosulfate reductase; (EC 1.8.4.10), encoded by k141_13_96.

Pentose and glucuronate interconversions
- L-Arabinose + H+ + NADPH -> L Arabinitol + NADP+ in the cytosol. Arabinose reductase (EC 1.1.1.2, 1.1.1.21), encoded by k141_19_53 or k141_2_122.

ARG transport
- L-Arginine [extracellular space] + Ornithine [cytosol] <-> L-Arginine [cytosol] + Ornithine [extracellular space]. Arginine/ornithine antiporter, encoded by k141_22_297.

Alternate Carbon and Nitrogen source, Ectoine Metabolism
- L-Aspartate 4-semialdehyde + H2O + NADP+ -> L-Aspartate + 2 H+ + NADPH in the cytosol. L aspartate semialdehyde dehydrogenase  NADP, encoded by k141_35_97.

ROS Detoxification
- 2 Hydrogen peroxide -> 2 H2O + O2 in the cytosol. Catalase (EC 1.11.1.21, 1.11.1.6), encoded by k141_44_27.
- 2 H+ + 2 Superoxide anion -> Hydrogen peroxide + O2 in the cytosol. Superoxide dismutase (EC 1.15.1.1), encoded by k141_62_4.

Other Amino Acid Metabolism
- Choline + NAD+ -> Betaine aldehyde + H+ + NADH in the cytosol. Choline dehydrogenase (EC 1.1.1.1), encoded by k141_57_88.

Pyrimidine Biosynthesis
- NADH + Orotate + H+ -> (S)-Dihydroorotate + NAD+ in the cytosol. Dihydoorotic acid dehydrogenase (EC 1.3.1.14), encoded by k141_25_106.

Phenylacetyl-CoA pathway
- 1,2-Dihydroxy-1,2-dihydrophenylacetyl-CoA + CoA + 2 H2O -> (3S)-3-Hydroxyadipyl-CoA + Acetyl-CoA + Hydrogen + H+ in the cytosol. 1,2-Dihydroxy-1,2-dihydrophenylacetyl-CoA Hydratase/Isomerase/Ketothiolase complex, no gene assigned.

Methionine Salvage
- 2,3-diketo-5-methylthio-1-phosphopentane + H2O -> 1,2-Dihydroxy-5-(methylthio)pent-1-en-3-one + Phosphate in the cytosol. Enolase-phosphatase E1 (EC 3.1.3.77), no gene assigned.

Fatty Acid Degradation
- ATP + CoA + Tetradecanoate (n-C14:0) -> AMP + Diphosphate + Tetradecanoyl-CoA (n-C14:0CoA) in the cytosol. Fatty acid  CoA ligase  tetradecanoate, encoded by k141_25_10 or k141_25_9 or k141_62_115.

Methane metabolism
- Formate + NAD+ -> CO2 + NADH in the cytosol. Formate dehydrogenase (EC 1.2.1.2), encoded by k141_19_13 or k141_9_27.

Phosphate and sulfur
- Flavin mononucleotide reduced C17H21N4O9P + O2 + Taurine -> Aminoacetaldehyde C2H5NO + FMN C17H19N4O9P + H2O + H+ + Sulfite in the cytosol. FMN dependent monooxygenase  taurine, no gene assigned.

Cholesterol metabolism
- Farnesyl diphosphate + Isopentenyl diphosphate -> Geranylgeranyl diphosphate + Diphosphate in the cytosol. Farnesyltranstransferase (EC 2.5.1.29), encoded by k141_2_117 or k141_62_84 or k141_9_121.
- Acetoacetyl-CoA + Acetyl-CoA + H2O -> CoA + H+ + Hydroxymethylglutaryl CoA in the cytosol. Hydroxymethylglutaryl CoA synthase (EC 2.3.3.10), encoded by k141_19_47.

Terpenoid backbone biosynthesis
- Geranylgeranyl diphosphate + Isopentenyl diphosphate -> All trans Pentaprenyl diphosphate + Diphosphate in the cytosol. Geranylgeranyltranstransferase (EC 2.5.1.81), encoded by k141_62_84 or k141_9_121.
- Isopentenyl diphosphate + All trans Pentaprenyl diphosphate -> All trans Hexaprenyl diphosphate + Diphosphate in the cytosol. Trans pentaprenyltranstransferase (EC 2.5.1.-), encoded by k141_9_121.

Glucan Metabolism
- Beta-1,3/1,4-glucan (Barley, n=4, Glc beta1->3,4 Glc) + 3 H2O -> 4 D-Glucose in the cytosol. Glucan hydrolysis by beta-1,4- and beta-1,3 glucosidase, encoded by k141_2_152.
- Beta-1,3/1,4-glucan (Barley, n=6, Glc beta1->3,4 Glc) + 5 H2O -> 6 D-Glucose in the cytosol. Glucan hydrolysis by beta-1,4- and beta-1,3 glucosidase, encoded by k141_2_152.

Putative Transporters
- 4-Aminobutanoate [cytosol] + L-Glutamate [extracellular space] <-> 4-Aminobutanoate [extracellular space] + L-Glutamate [cytosol]. 4-aminobutyrate/glutamate antiport, encoded by k141_22_286.

Glutathione metabolism
- 2 Reduced glutathione + Hydrogen peroxide -> Oxidized glutathione + 2 H2O in the extracellular space. Glutathione peroxidase (EC 1.11.1.9), encoded by k141_0_1.
- 2 Reduced glutathione + Hydrogen peroxide -> Oxidized glutathione + 2 H2O in the cytosol. Glutathione peridoxase (EC 1.11.1.9), encoded by k141_0_1.

Teichoic acid biosynthesis
- All trans Hexaprenyl diphosphate + Isopentenyl diphosphate -> All-trans-Heptaprenyl diphosphate + Diphosphate in the cytosol. Trans-hexaprenyltranstransferase (EC 2.5.1.-), encoded by k141_9_121.

Sulfite metabolism
- Mercaptopyruvate + Sulfite -> Pyruvate + Thiosulfate in the cytosol. 3-Mercaptopyruvate:Cyanide Sulfurtransferase, no gene assigned.

Lipids
- Acetyl-CoA + 17 H+ + 6 Malonyl CoA + 12 NADPH -> 6 CO2 + 7 CoA + 5 H2O + 12 NADP+ + Tetradecanoate (n-C14:0) in the cytosol. B-ketoacyl synthetase (n-C14:0) (EC 2.3.1.41), encoded by (k141_25_168 and k141_29_40 and k141_29_41 and k141_29_42 and k141_29_44) or (k141_25_158 and k141_29_38 and k141_29_40 and k141_29_41 and k141_29_42 and k141_29_44).

Fatty acid elongation
- Acetyl-CoA + 20 H+ + 7 Malonyl CoA + 14 NADPH -> 7 CO2 + 8 CoA + 6 H2O + Hexadecanoate (n-C16:0) + 14 NADP+ in the cytosol. B-ketoacyl synthetase (palmitate, n-C16:0) (EC 2.3.1.41, 2.3.1.85), encoded by (k141_29_40 and k141_29_44) or (k141_25_168 and k141_29_40 and k141_29_41 and k141_29_42) or (k141_25_158 and k141_29_38 and k141_29_40 and k141_29_41 and k141_29_42 and k141_29_44).

L-alpha-aminoadipic acid (L-AAA) biosynthesis
- 2-Oxoglutarate + L-Lysine <-> L 2 Aminoadipate 6 semialdehyde + L-Glutamate in the cytosol. R00457, no gene assigned.

Laminarine Metabolism
- H2O + Laminaribiose -> 2 D-Glucose in the cytosol. Laminaribiase, encoded by k141_2_152.

Membrane Metabolism
- ATP + (R)-3-Hydroxybutanoate + 2 L-Lysine + 2 NADP+ + 3.5 O2 + Octanoyl-CoA (n-C8:0CoA) + Salicylate + L-Serine -> ADP + Carboxymycobactin T (R=8 carbon, final carbon is carboxyl group) + CO2 + CoA + 5 H2O + 2 H+ + 2 NADPH + Phosphate in the cytosol. MCBTS3, encoded by k141_62_115.

Cofactor and Prosthetic Group Biosynthesis, Terpenoid backbone biosynthesis
- 2-C-methyl-D-erythritol 4-phosphate + CTP + H+ -> 4-(cytidine 5'-diphospho)-2-C-methyl-D-erythritol + Diphosphate in the cytosol. 2-C-methyl-D-erythritol 4-phosphate cytidylyltransferase, encoded by k141_62_23.

Inositol phosphate metabolism
- D-Glucose 6-phosphate -> 1D-myo-Inositol 1-phosphate in the cytosol. Myo Inositol 1 phosphate synthase (EC 5.5.1.4), encoded by k141_39_25.

Nicotinate and nicotinamide metabolism
- H+ + Nicotinate + 5-Phospho-alpha-D-ribose 1-diphosphate <-> Nicotinate D-ribonucleotide + Diphosphate in the cytosol. NAPRTase (rev) (EC 2.4.2.11), encoded by k141_22_146.
- L-Aspartate + NADP+ -> 2 H+ + Iminoaspartate + NADPH in the cytosol. L-aspartate oxidase (EC 1.4.1.21), no gene assigned.

Channel-type facilitator
- Nitrite [cytosol] <-> Nitrite [extracellular space]. Nitrite transport, extracellular, encoded by k141_22_248.
- Zinc [extracellular space] -> Zinc [cytosol]. Cation Diffusion Facilitator (Cdf) Tcdb:2.A.4.2.3, encoded by k141_25_126 or k141_35_96 or k141_60_22 or k141_62_79.

Other
- H+ + Ammonia <-> Ammonium in the cytosol. Ammomnium proton dissociation, spontaneous (no gene).

Biomass and maintenance functions
- ATP + H2O -> ADP + H+ + Phosphate in the cytosol. Nucleoside-triphosphatase (ATP) (EC 3.6.1.15, 3.6.1.3, 3.6.1.5, 3.6.1.8, 3.6.3.1, 3.6.3.10, 3.6.3.11, 3.6.3.12, 3.6.3.14, 3.6.3.15, 3.6.3.16, 3.6.3.17, 3.6.3.18, 3.6.3.19, 3.6.3.2, 3.6.3.20, 3.6.3.21, 3.6.3.22, 3.6.3.23, 3.6.3.24, 3.6.3.25, 3.6.3.26, 3.6.3.27, 3.6.3.28, 3.6.3.29, 3.6.3.3, 3.6.3.30, 3.6.3.31, 3.6.3.32, 3.6.3.33, 3.6.3.34, 3.6.3.35, 3.6.3.36, 3.6.3.37, 3.6.3.38, 3.6.3.39, 3.6.3.4, 3.6.3.40, 3.6.3.41, 3.6.3.42, 3.6.3.43, 3.6.3.44, 3.6.3.46, 3.6.3.47, 3.6.3.48, 3.6.3.49, 3.6.3.5, 3.6.3.50, 3.6.3.51, 3.6.3.52, 3.6.3.53, 3.6.3.54, 3.6.3.6, 3.6.3.7, 3.6.3.8, 3.6.3.9, 3.6.4.1, 3.6.4.10, 3.6.4.11, 3.6.4.12, 3.6.4.13, 3.6.4.2, 3.6.4.3, 3.6.4.4, 3.6.4.5, 3.6.4.6, 3.6.4.7, 3.6.4.8, 3.6.4.9), encoded by k141_2_167 or k141_9_23.
- ATP + H2O -> ADP + H+ + Phosphate in the cytosol. ATP maintenance requirement (EC 3.6.1.15, 3.6.1.3, 3.6.1.5), no gene assigned.

ORN transport
- ATP [cytosol] + H2O [cytosol] + Ornithine [extracellular space] -> ADP [cytosol] + H+ [cytosol] + Ornithine [cytosol] + Phosphate [cytosol]. Ornithine transport via ABC system (EC 3.6.3.21), encoded by k141_53_76.

TCA cycle
- ATP + Bicarbonate + Pyruvate -> ADP + H+ + Oxaloacetate + Phosphate in the cytosol. Pyruvate carboxylase (EC 6.4.1.1), encoded by k141_29_37 or k141_33_13.
- Dihydrolipoamide + NAD+ -> H+ + Lipoamide + NADH in the cytosol. Pyruvate dehydrogenase (dihydrolipoamide dehydrogenase) reversible (EC 1.8.1.4), encoded by k141_25_147 or k141_42_5 or k141_59_50.

Gluconeogenesis
- H+ + Lipoamide + Pyruvate -> S-Acetyldihydrolipoamide + CO2 in the cytosol. Pyruvate dehydrogenase (lipoamide) (EC 1.2.4.1), encoded by k141_59_49 or (k141_59_49 and k141_59_50).
- S-Acetyldihydrolipoamide + CoA <-> Acetyl-CoA + Dihydrolipoamide in the cytosol. Pyruvate dehydrogenase (dihydrolipoamide) reversible (EC 2.3.1.12, 2.3.1.168), encoded by k141_59_49.

Transport, solvent extrusion
- ATP [cytosol] + H2O [cytosol] + Phenylethyl alcohol [cytosol] -> ADP [cytosol] + H+ [cytosol] + Phenylethyl alcohol [extracellular space] + Phosphate [cytosol]. Phenylethanol extrusiont via ABC system, encoded by k141_9_88.

Aromatic Compounds Degradation, Phenylacetyl CoA Catabolom
- H2O + Phenethylamine + Pyrroloquinoline-quinone -> Ammonium + Phenylacetaldehyde + Reduced pyrroloquinoline-quinone in the periplasm. Phenethylamine pqq  oxidoreductase  deaminating, no gene assigned.
- H+ + Phenylpyruvate -> CO2 + Phenylacetaldehyde in the cytosol. Phenylpyruvate decarboxylase (EC 4.1.1.-, 4.1.1.43), encoded by k141_57_37.

Phenylalanine metabolism
- Hydrogen + O2 + Phenylacetyl-CoA -> 1,2-Dihydroxy-1,2-dihydrophenylacetyl-CoA in the cytosol. Phenylacetyl-CoA oxygenase/reductase, no gene assigned.

Pantothenate and CoA biosynthesis
- H+ + N-Pantothenoylcysteine <-> CO2 + Pantetheine in the cytosol. PNCDC_1, no gene assigned.

CoA Biosynthesis
- D-4'-Phosphopantothenate + ATP + L-Cysteine -> N-((R)-4-Phosphopantothenoyl)-L-cysteine + AMP + H+ + Diphosphate in the cytosol. 4'-Phosphopantothenate:L-cysteine ligase (EC 6.3.2.5), encoded by k141_22_328.

Translation
- Alpha-D-Ribose 5-phosphate + Uracil -> H2O + Pseudouridine 5 phosphate in the cytosol. Pseudouridylate synthase, encoded by k141_25_114 or k141_35_135.

Raffinose Metabolism
- H2O + Raffinose -> D-Fructose + Melibiose in the cytosol. Raffinose hydrolyzing enzyme (EC 3.2.1.26), encoded by k141_19_86.

Alternate Carbon source
- H2O + Raffinose -> D-Fructose + Melibiose in the periplasm. Raffinose hydrolase (EC 3.2.1.26), encoded by k141_19_86.

Oxidoreduction of electron transfer metabolites
- H+ + NADPH + Succinyl-CoA <-> CoA + NADP+ + Succinic semialdehyde in the cytosol. Succinyl-coA reductase (NADPH) (EC 1.2.1.76), encoded by k141_35_97 or k141_57_88.

MAL transport
- L-Malate [cytosol] + Succinate [extracellular space] <-> L-Malate [extracellular space] + Succinate [cytosol]. SUCMALt, no gene assigned.

Tryptophan metabolism
- 2-Oxoglutarate + L-Tryptophan <-> L-Glutamate + Indolepyruvate in the cytosol. Tryptophan transaminase (EC 2.6.1.27), encoded by k141_0_20 or k141_39_146 or k141_42_3.

Aminosugar metabolism
- H2O + UDP-N-acetyl-D-glucosamine <-> N-Acetyl-D-mannosamine + H+ + UDP in the cytosol. UDP-N-acetyl-D-glucosamine 2-epimerase (Hydrolysis) (EC 3.2.1.183, 5.1.3.14, 5.1.3.7), encoded by k141_13_33 or k141_29_56 or k141_62_16.
- UDP-N-acetyl-D-glucosamine <-> UDP-N-acetyl-D-galactosamine in the cytosol. UDP-N-acetylglucosamine 4-epimerase (EC 5.1.3.2, 5.1.3.7), encoded by k141_2_91 or k141_62_16.

Amino sugar and nucleotide sugar metabolism
- H+ + NADH + UDP-N-acetyl-3-O-(1-carboxyvinyl)-D-glucosamine -> NAD+ + UDP-N-acetylmuramate in the cytosol. UAGHD, encoded by k141_22_319.